# Cardiolipin Biosynthesis CL(10:0/16:0/16:1(11Z)/24:0) (SMP0004394, PW005192)

Organism: Saccharomyces cerevisiae
Category: Metabolite Pathway / Metabolic

## Summary
The biosynthesis of cardiolipin (CL) begins in the endoplasmic reticulum. Glycerone phosphate interacts with an NADPH resulting in the release of NADP and glycerol 3-phosphate. Glycerol 3-phosphate reacts with glycerol-3-phosphate O-acyltransferase resulting in the release of 1-acyl-sn-glycerol 3-phosphate (lysophosphatidic acid or LysoPA). The resulting compound reacts with an acyl-CoA via lysophosphatidate acyltransferase, resulting in the release of a phosphatidic acid (PA or 1,2-diacyl-sn-glycerol 3-phosphate). Phosphatidic acid is transported to the mitochondrial outer membrane. Once in, it gets transported into the mitochondrial inner membrane. The phosphatidic acid reacts with cytidine triphosphate through a phosphatidate cytidyltransferase resulting in the release of a CDP-diacylglycerol (CDP-DG). The resulting compound reacts with a glycerol 3-phosphate through a CDP-diacylglycerol-glycerol-3-phosphate 3-phosphatidyltransferase resulting in the release of cytidine monophosphate and phosphatidylglycerophosphate (PGP). PGP reacts with phosphatidylglycerophosphatase GEP4 resulting in the release of phosphatidylglycerol (PG). PG reacts with a CDP-DG through a cardiolipin synthase resulting in the release of CL and cytidine monophosphate. Cardiolipin remodelling begins with the removal of an acyl chain to form 1-monolysocardiolipin (1-MLCL) via the lipase Cld1p. This is followed by the enzyme Taz1p transferring an acyl chain from a phospholipid (e.g. phosphatidylcholine) to reform cardiolipin.

## Reactions and transport
1. Hydrogen Ion + Glycerone phosphate + NADPH => NADP + Glycerol 3-phosphate
2. (2E)-Hexadecenoyl-CoA + Glycerol 3-phosphate => Coenzyme A + 1-palmitoylglycerol 3-phosphate; catalyst: Glycerol-3-phosphate O-acyltransferase (GPT2, SCT1)
3. Palmityl-CoA + 1-palmitoylglycerol 3-phosphate => Coenzyme A + PA(10:0/16:0); catalyst: oleoyl-CoA: lysophosphatidate acyltransferase (LOA1, ALE1, TGL4, SLC1, TGL5)
4. Transport: PA(10:0/16:0) [Mitochondrial Outer Membrane] => PA(10:0/16:0) [Inner Membrane]; transporter: Ups1/Mdm35p heterodimer (UPS1, MDM35)
5. Transport: PA(10:0/16:0) [Endoplasmic Reticulum] => PA(10:0/16:0) [Mitochondrial Outer Membrane]; transporter: ERMES COMPLEX (MMM1, MDM12, MDM10, MDM34)
6. PA(10:0/16:0) + Cytidine triphosphate + Hydrogen Ion => CDP-DG(10:0/16:0) + Pyrophosphate; catalyst: Phosphatidate cytidylyltransferase (CDS1, TAM41); EC 2.7.7.41
7. CDP-DG(10:0/16:0) + Glycerol 3-phosphate => Cytidine monophosphate + PGP(16:0/16:0) + Hydrogen Ion; catalyst: CDP-diacylglycerol--glycerol-3-phosphate 3-phosphatidyltransferase (PGS1); EC 2.7.8.5
8. Water + PGP(16:0/16:0) => PG(16:0/16:0) + Phosphate; catalyst: Phosphatidylglycerophosphatase GEP4, mitochondrial (GEP4); EC 3.1.3.27
9. CDP-DG(16:1(11Z)/24:0) + PG(16:0/16:0) => Cytidine monophosphate + CL(10:0/16:0/16:1(11Z)/24:0) + Hydrogen Ion; catalyst: Cardiolipin synthase (CMP-forming) (CRD1); EC 2.7.8.41
10. CL(10:0/16:0/16:1(11Z)/24:0) => CL(10:0/16:0/16:1(11Z)/24:0) (the change is not specified)
11. CL(10:0/16:0/16:1(11Z)/24:0) => 1-MLCL(0:0/16:0/16:0/16:0); catalyst: lipase Cldp1 (CENPK1137D_3078)
12. 1-MLCL(0:0/16:0/16:0/16:0) => 2-MLCL(16:0/16:0/16:0/0:0)
13. 2-MLCL(16:0/16:0/16:0/0:0) => 2-MLCL(16:0/16:0/16:0/0:0) (the change is not specified)
14. 2-MLCL(16:0/16:0/16:0/0:0) => CL(10:0/16:0/16:1(11Z)/24:0); catalyst: transacylase Taz1p (CENPK1137D_1833)

## Proteins
Glycerol-3-phosphate O-acyltransferase 2 (GPT2, P36148); Glycerol-3-phosphate O-acyltransferase 1 (SCT1, P32784); acyl-CoA:lyso-phospholipid acyltransferase (ALE1, Q08548); Probable 1-acyl-sn-glycerol-3-phosphate acyltransferase (SLC1, P33333); Lipase 4 (TGL4, P36165); Lysophosphatidic acid:oleoyl-CoA acyltransferase 1 (LOA1, Q06508); Lipase 5 (TGL5, Q12043); CDP-diacylglycerol--glycerol-3-phosphate 3-phosphatidyltransferase (PGS1, P25578); Phosphatidate cytidylyltransferase, mitochondrial (TAM41, P53230); Phosphatidylglycerophosphatase GEP4, mitochondrial (GEP4, P38812); Protein UPS1, mitochondrial (UPS1, Q05776); Mitochondrial distribution and morphology protein 34 (MDM34, P53083); Phosphatidate cytidylyltransferase (CDS1, P38221); Mitochondrial distribution and morphology protein 35 (MDM35, O60200); Maintenance of mitochondrial morphology protein 1 (MMM1, P41800); Mitochondrial distribution and morphology protein 10 (MDM10, P18409); Mitochondrial distribution and morphology protein 12 (MDM12, Q92328); Cardiolipin synthase (CMP-forming) (CRD1, Q07560); lipase Cldp1 (CENPK1137D_3078, N1P9W4); transacylase Taz1p (CENPK1137D_1833, N1NWI7)

## Metabolites
(2E)-Hexadecenoyl-CoA; 1-MLCL(0:0/16:0/16:0/16:0); 1-palmitoylglycerol 3-phosphate; 2-MLCL(16:0/16:0/16:0/0:0); CDP-DG(10:0/16:0); CDP-DG(16:1(11Z)/24:0); CL(10:0/16:0/16:1(11Z)/24:0); Coenzyme A; Cytidine monophosphate; Cytidine triphosphate; Glycerol 3-phosphate; Glycerone phosphate; Hydrogen Ion; NADP; NADPH; PA(10:0/16:0); PG(16:0/16:0); PGP(16:0/16:0); Palmityl-CoA; Phosphate; Pyrophosphate; Water

## References
PMID 8196651, PMID 7961476, PMID 15210723, PMID 7476212, PMID 8789261, PMID 9169874, PMID 11544256, PMID 8196765, PMID 24374639, PMID 7608137, PMID 1332308, PMID 8972579, PMID 8203164